One subsystem of Lactobacillus rhamnosus strain Lrh6 (Tjmoutinho/Lactobacillus), a genome-scale metabolic model of Lacticaseibacillus rhamnosus: 7 reactions and 5 genes.
The model file names no subsystems; reactions are grouped by the subsystem or pathway that their identifiers have in BiGG, VMH, KEGG or MetaCyc, so a group may be only a fragment of its pathway.

1. UDP-N-acetylmuramoyl-L-alanyl-D-glutamate:L-lysine gamma-ligase (ADP-forming), EC 6.3.2.7
   ATP + L-Lysine + UDP-N-acetylmuramoyl-L-alanyl-D-glutamate <=> ADP + Phosphate + H+ + UDP-N-acetylmuramoyl-L-alanyl-D-glutamyl-L-lysine  (cytosol)
   Genes: 47715_._153_._peg_._2382

2. Undecaprenyl-diphosphate phosphohydrolase, EC 3.6.1.27
   H2O + Bactoprenyl diphosphate => Phosphate + 2 H+ + Undecaprenylphosphate  (cytosol)
   Genes: 47715_._153_._peg_._555

3. UDPMurAc(oyl-L-Ala-D-gamma-Glu-L-Lys-D-Ala-D-Ala):undecaprenyl-phosphate phospho-N-acetylmuramoyl-pentapeptide-transferase, EC 2.7.8.13
   Undecaprenylphosphate + UDPMurAc(oyl-L-Ala-D-gamma-Glu-L-Lys-D-Ala-D-Ala) <=> UMP + MurAc(oyl-L-Ala-D-gamma-Glu-L-Lys-D-Ala-D-Ala)-diphospho- undecaprenol  (cytosol)
   Genes: 47715_._153_._peg_._1706

4. UDP-N-acetylmuramoyl-L-alanyl-gamma-D-glutamyl-meso-2,6-diaminopimeloyl-D-alanyl-D-alanine:undecaprenyl-phosphate phospho-N-acetylmuramoyl-pentapeptide-transferase, EC 2.7.8.13
   Undecaprenylphosphate + UDP-N-acetylmuramoyl-L-alanyl-D-glutamyl-6-carboxy-L-lysyl-D-alanyl- D-alanine <=> UMP + Undecaprenyl-diphospho-N-acetylmuramoyl-L-alanyl-D-glutamyl-meso-2-6-diaminopimeloyl-D-alanyl-D-alanine  (cytosol)
   Genes: 47715_._153_._peg_._1706

5. UDP-N-acetyl-D-glucosamine:undecaprenyl-diphospho-N-acetylmuramoyl-L-alanyl-gamma-D-glutamyl-meso-2,6-diaminopimeloyl-D-alanyl-D-alanine 4-beta-N-acetylglucosaminlytransferase, EC 2.4.1.227
   UDP-N-acetylglucosamine + Undecaprenyl-diphospho-N-acetylmuramoyl-L-alanyl-D-glutamyl-meso-2-6-diaminopimeloyl-D-alanyl-D-alanine <=> UDP + Undecaprenyl-diphospho-N-acetylmuramoyl--N-acetylglucosamine-L-ala-D-glu-meso-2-6-diaminopimeloyl-D-ala-D-ala  (cytosol)
   Genes: 47715_._153_._peg_._1704

6. UDP-N-acetyl-D-glucosamine:N-acetyl-alpha-D-muramyl(oyl-L-Ala-gamma-D-Glu-L-Lys-D-Ala-D-Ala)-diphosphoundecaprenol 4-beta-N-acetylglucosaminlytransferase, EC 2.4.1.227
   UDP-N-acetylglucosamine + MurAc(oyl-L-Ala-D-gamma-Glu-L-Lys-D-Ala-D-Ala)-diphospho- undecaprenol <=> UDP + Undecaprenyl-diphospho-N-acetylmuramoyl-(N-acetylglucosamine)-L-alanyl-gamma-D-glutamyl-L-lysyl-D-alanyl-D-alanine  (cytosol)
   Genes: 47715_._153_._peg_._1704

7. Undecaprenyl-diphospho-N-acetylmuramoyl-(N-acetylglucosamine)-L-alanyl-gamma-D-glutamyl-L-lysyl-D-alanyl-D-alanine:ammonia ligase (ADP-forming), EC 6.3.5.-
   ATP + NH3 + Undecaprenyl-diphospho-N-acetylmuramoyl-(N-acetylglucosamine)-L-alanyl-gamma-D-glutamyl-L-lysyl-D-alanyl-D-alanine => ADP + Phosphate + H+ + Undecaprenyl-diphospho-N-acetylmuramoyl-(N-acetylglucosamine)-L-alanyl-D-isoglutaminyl-L-lysyl-D-alanyl-D-alanine  (cytosol)
   Genes: 47715_._153_._peg_._740

Genes: 47715_._153_._peg_._1704, 47715_._153_._peg_._1706, 47715_._153_._peg_._2382, 47715_._153_._peg_._740, 47715_._153_._peg_._555

Subsystem: Peptidoglycan biosynthesis